Cholesterol metabolism in Yersinia enterocolitica subsp palearctica 105 5Rr
Subsystem of AGORA2 Yersinia enterocolitica subsp palearctica 105 5Rr, a genome-scale metabolic model of Yersinia enterocolitica subsp palearctica 105 5Rr, version 2.01. It holds 5 reactions and 7 genes.

1. Dimethylallyltranstransferase (DMATT), EC 2.5.1.1
   Dimethylallyl diphosphate + Isopentenyl diphosphate -> Geranyl diphosphate + Diphosphate  (cytosol)
   Genes: unknown gene and (WP_005156295.1 or YE105_RS02360) and (YE105_RS05865 or WP_013649441.1) and unknown gene
   Rhea 22411; KEGG R01658; MetaNetX MNXR97512

2. Geranyltranstransferase (GRTT), EC 2.5.1.10
   Geranyl diphosphate + Isopentenyl diphosphate -> Farnesyl diphosphate + Diphosphate  (cytosol)
   Genes: (unknown gene and (YE105_RS02360 or WP_005156295.1) and (YE105_RS05865 or WP_013649441.1) and unknown gene) or (WP_013649441.1 or YE105_RS05865)
   Rhea 19364; KEGG R02003; MetaNetX MNXR99634

3. Farnesyltranstransferase (FRTT), EC 2.5.1.29
   Farnesyl diphosphate + Isopentenyl diphosphate -> 2-trans,6-trans,10-trans-geranylgeranyl diphosphate(3-) + Diphosphate  (cytosol)
   Genes: WP_005156295.1 or YE105_RS02360
   MetaNetX MNXR55435

4. Farnesyltranstransferase (Trans, Trans, Cis-Geranylgeranyl Diphosphate-Generating) (FT), EC 2.5.1.-
   Farnesyl diphosphate + Isopentenyl diphosphate -> Diphosphate + trans,trans,cis-Geranylgeranyl diphosphate  (cytosol)
   Genes: YE105_RS05155
   MetaNetX MNXR99666

5. Squalene epoxidase (nad[c]) (SQLE)
   H+ + NADH + O2 + squalene -> (S)-2,3-epoxysqualene + H2O + NAD+  (cytosol)
   Genes: WP_005165647.1 or WP_013650637.1
   MetaNetX MNXR4898